Pathway: ABC transporters - Pantoea sp. PSNIH2
KEGG pathway panp02010
Organism: Pantoea sp. PSNIH2 (Prokaryotes > Bacteria > Enterobacteria > Pantoea)
Genes are placed on KEGG's reference pathway by orthology. The organism may not use every step.
Class: Environmental Information Processing > Membrane transport

[Interactions and regulation (reference wiring, genes placed by orthology)]
- Sulfate/Thiosulfate is linked to the complex of PSNIH2_03680 [cysA] + cysW + PSNIH2_03670 [cysU] + PSNIH2_03665 [cysP] (relation type not given).
- Orthophosphate is linked to the complex of pstB/PSNIH2_17500 [pstB] + pstA/PSNIH2_03355 [pstA] + pstC/PSNIH2_03350 [pstC] + PSNIH2_12880 [pstS]/PSNIH2_17485 [pstS] (relation type not given).
- Nitrate/Nitrite/Cyanate is linked to the complex of PSNIH2_09085 [nrtC] + PSNIH2_09090 [nrtB] + PSNIH2_09095 [nrtA] (relation type not given).
- L-Lysine/L-Arginine/L-Ornithine is linked to the complex of PSNIH2_07995 [argT] + PSNIH2_04180 [hisQ] + PSNIH2_04185 [hisM] + PSNIH2_04190 [hisP] (relation type not given).
- L-Glutamine is linked to the complex of glnQ + glnP + glnH (relation type not given).
- L-Histidine is linked to the complex of PSNIH2_04190 [hisP] + PSNIH2_04180 [hisQ] + PSNIH2_04185 [hisM] + PSNIH2_04175 [hisJ] (relation type not given).
- Taurine is linked to the complex of tauB + PSNIH2_19045 [tauC] + tauA (relation type not given).
- Alkanesulfonate is linked to the complex of ssuB + ssuC + PSNIH2_10905 [ssuA] (relation type not given).
- L-Arginine is linked to the complex of PSNIH2_11180 [artP] + PSNIH2_11190 [artQ] + artM + PSNIH2_11185 [artI] + PSNIH2_11200 [artJ] (relation type not given).
- L-Glutamate/L-Aspartate is linked to the complex of artP + PSNIH2_12240 [gltJ] + PSNIH2_12245 [gltK] + PSNIH2_12235 [gltI] (relation type not given).
- Spermidine/Putrescine is linked to the complex of potA + potB + potC + potD (relation type not given).
- Thiamine is linked to the complex of thiQ + thiP + tbpA (relation type not given).
- Molybdate is linked to the complex of PSNIH2_11845 [modF] + modC + modB + modA/PSNIH2_09945 [modA] (relation type not given).
- L-Cystine is linked to the complex of PSNIH2_05965 [tcyC] + PSNIH2_05960 [tcyB] + PSNIH2_05955 [tcyA] (relation type not given).
- L-Amino acid is linked to the complex of PSNIH2_16255 [aapP] + PSNIH2_16250 [aapM] + PSNIH2_16245 [aapQ] + PSNIH2_16240 [aapJ] (relation type not given).
- Lipoprotein is linked to the complex of lolD + PSNIH2_10135 [lolC_E_F]/PSNIH2_10145 [lolC_E_F] (relation type not given).
- Putrescine is linked to the complex of PSNIH2_11215 [potI] + potG + PSNIH2_11230 [potF] + PSNIH2_11220 [potH] (relation type not given).
- Lipopolysaccharide is linked to the complex of PSNIH2_15990 [lptB] + PSNIH2_15640 [lptG] + PSNIH2_15645 [lptF] (relation type not given).
- Heme is linked to the complex of PSNIH2_03955 [ccmA] + PSNIH2_03960 [ccmB] + PSNIH2_03965 [ccmC] (relation type not given).
- Maltose/Maltodextrin is linked to the complex of PSNIH2_19615 [malK] + malG + malF + malE (relation type not given).
- Betaine/Choline/L-Proline is linked to the complex of PSNIH2_02770 [proV] + PSNIH2_02765 [proW] + proX (relation type not given).
- Betaine/Choline/L-Proline is linked to the complex of PSNIH2_08445 [opuA]/PSNIH2_11490 [opuA] + PSNIH2_08430 [opuBD] group (PSNIH2_08430 [opuBD], PSNIH2_08440 [opuBD], PSNIH2_11485 [opuBD], PSNIH2_11495 [opuBD]) + PSNIH2_08435 [opuC]/PSNIH2_11500 [opuC] (relation type not given).
- Galactose oligosaccharide/Cyclomaltodextrin/Maltodextrin is linked to PSNIH2_19615 [malK] (relation type not given).
- L-Valine/L-Leucine/L-Isoleucine is linked to the complex of livF + livG + livM + PSNIH2_18645 [livH] + PSNIH2_18640 [livK] (relation type not given).
- Mannitol/D-Sorbitol is linked to PSNIH2_19615 [malK] (relation type not given).
- D-Methionine is linked to the complex of metN + PSNIH2_09725 [metI]/PSNIH2_13885 [metI] + metQ/PSNIH2_09715 [metQ] (relation type not given).
- Urea is linked to PSNIH2_11755 [urtE] (relation type not given).
- Oligopeptide is linked to the complex of PSNIH2_07450 [oppF] + oppD + PSNIH2_07440 [oppC] + oppB + PSNIH2_07425 [oppA]/PSNIH2_07430 [oppA]/PSNIH2_07825 [oppA] (relation type not given).
- Dipeptide/Heme/5-Aminolevulinate is linked to the complex of dppF + dppD + PSNIH2_17960 [dppC] + PSNIH2_17955 [dppB] + PSNIH2_08005 [dppA]/PSNIH2_17950 [dppA] (relation type not given).
- alpha,alpha-Trehalose/Maltose is linked to PSNIH2_19615 [malK] (relation type not given).
- Glutathione is linked to the complex of PSNIH2_11340 [gsiA] + PSNIH2_11325 [gsiD] + PSNIH2_11330 [gsiC] + PSNIH2_11335 [gsiB] (relation type not given).
- Phospholipid is linked to the complex of PSNIH2_15960 [mlaF]/PSNIH2_22535 [mlaF] + PSNIH2_15955 [mlaE]/PSNIH2_22540 [mlaE] + PSNIH2_15945 [mlaC] + PSNIH2_15950 [mlaD]/PSNIH2_22530 [mlaD] + PSNIH2_15940 [mlaB] (relation type not given).
- Vitamin B12 is linked to the complex of PSNIH2_08850 [btuD] + PSNIH2_08860 [btuC] + PSNIH2_14070 [btuF] (relation type not given).
- Fe(III)hydroxamate is linked to the complex of PSNIH2_14095 [fhuD] + PSNIH2_14090 [fhuB] + PSNIH2_14100 [fhuC] (relation type not given).
- Zinc cation is linked to the complex of znuC + znuB + znuA (relation type not given).
- L-Arabinose is linked to the complex of araG + araH + PSNIH2_08515 [araF] (relation type not given).
- Methyl beta-D-galactoside is linked to the complex of PSNIH2_04760 [mglA] + mglC + PSNIH2_04755 [mglB] (relation type not given).
- D-Xylose is linked to the complex of PSNIH2_17815 [xylG] + PSNIH2_17810 [xylH] + xylF (relation type not given).
- AI-2/D-Ribose/D-Xylose is linked to the complex of PSNIH2_17345 [rbsA] + rbsC + PSNIH2_17335 [rbsB] (relation type not given).
- D-Galactofuranose is linked to the complex of PSNIH2_08545 [ytfQ] + PSNIH2_08540 [ytfR] + PSNIH2_08530 [ytfT]/PSNIH2_08535 [ytfT] (relation type not given).
- Erythritol is linked to PSNIH2_04860 [eryE] (relation type not given).
- sn-Glycerol 3-phosphate is linked to the complex of ugpC + PSNIH2_18675 [ugpE] + PSNIH2_18670 [ugpA] + PSNIH2_18665 [ugpB] (relation type not given).
- myo-Inositol is linked to the complex of PSNIH2_05375 [inositol transport system ATP-binding protein] + PSNIH2_05380 [inositol transport system permease protein] + PSNIH2_05370 [inositol transport system substrate-binding protein] (relation type not given).

[Genes]
- PSNIH2_03665: thiosulfate transporter subunit [K02048]
- PSNIH2_16930: sulfate transporter subunit [K23163]
- PSNIH2_03670: sulfate/thiosulfate transporter subunit [K02046]
- cysW (PSNIH2_03675): sulfate/thiosulfate transporter permease subunit [K02047]
- PSNIH2_03680: sulfate/thiosulfate transporter subunit [K02045; EC 7.3.2.3]
- PSNIH2_09095: NrtA [K15576]
- PSNIH2_09090: nitrate ABC transporter permease [K15577]
- PSNIH2_09085: nitrate ABC transporter ATP-binding protein [K15578; EC 7.3.2.4]
- tauA (PSNIH2_19035): taurine ABC transporter substrate-binding protein [K15551]
- PSNIH2_19045: taurine transporter subunit [K15552]
- tauB (PSNIH2_19040): taurine transporter ATP-binding subunit [K10831; EC 7.6.2.7]
- PSNIH2_10905: alkanesulfonate transporter substrate-binding subunit [K15553]
- ssuC (PSNIH2_10915): alkanesulfonate transporter permease subunit [K15554]
- ssuB (PSNIH2_10920): aliphatic sulfonates transport ATP-binding subunit [K15555; EC 7.6.2.14]
- PSNIH2_09945: molybdenum ABC transporter substrate-binding protein [K02020]
- modA (PSNIH2_11830): molybdate transporter [K02020]
- modB (PSNIH2_11825): molybdate ABC transporter permease [K02018]
- modC (PSNIH2_11820): molybdate transporter ATP-binding protein [K02017; EC 7.3.2.5]
- PSNIH2_11845: molybdenum ABC transporter ATP-binding protein [K05776]
- tbpA (PSNIH2_14540): thiamine ABC transporter substrate-binding protein [K02064]
- thiP (PSNIH2_14545): thiamine ABC transporter permease [K02063]
- thiQ (PSNIH2_14550): thiamine ABC transporter ATP-binding protein [K02062; EC 7.6.2.15]
- potD (PSNIH2_10120): spermidine/putrescine ABC transporter substrate-binding protein [K11069]
- potC (PSNIH2_10115): spermidine/putrescine ABC transporter permease [K11070]
- potB (PSNIH2_10110): spermidine/putrescine ABC transporter permease [K11071]
- potA (PSNIH2_10105): putrescine/spermidine ABC transporter ATPase [K11072; EC 7.6.2.11]
- PSNIH2_11230: spermidine/putrescine ABC transporter substrate-binding protein [K11073]
- PSNIH2_11215: spermidine/putrescine ABC transporter permease [K11074]
- PSNIH2_11220: spermidine/putrescine ABC transporter permease [K11075]
- potG (PSNIH2_11225): putrescine transporter ATP-binding subunit [K11076; EC 7.6.2.16]
- proX (PSNIH2_02760): glycine/betaine ABC transporter substrate-binding protein [K02002]
- PSNIH2_02765: glycine/betaine ABC transporter permease [K02001]
- PSNIH2_02770: glycine/betaine ABC transporter ATP-binding protein [K02000; EC 7.6.2.9]
- PSNIH2_08435: glycine/betaine ABC transporter substrate-binding protein [K05845]
- PSNIH2_11500: osmoprotectant uptake system substrate-binding protein [K05845]
- PSNIH2_08430: glycine/betaine ABC transporter permease [K05846]
- PSNIH2_08440: choline ABC transporter permease [K05846]
- PSNIH2_11485: osmoprotectant uptake system permease [K05846]
- PSNIH2_11495: osmoprotectant uptake system permease [K05846]
- PSNIH2_08445: glycine/betaine ABC transporter ATP-binding protein [K05847; EC 7.6.2.9]
- PSNIH2_11490: ATP-binding protein [K05847; EC 7.6.2.9]
- malE (PSNIH2_19610): sugar ABC transporter substrate-binding protein [K10108]
- malF (PSNIH2_19605): maltose transporter membrane protein [K10109]
- malG (PSNIH2_19600): maltose transporter permease [K10110]
- PSNIH2_19615: maltose/maltodextrin transporter ATP-binding protein [K10111; EC 7.5.2.-]
- PSNIH2_15945: ABC transporter substrate-binding protein [K07323]
- PSNIH2_15950: hypothetical protein [K02067]
- PSNIH2_22530: organic solvent ABC transporter substrate-binding protein [K02067]
- PSNIH2_15955: ABC transporter permease [K02066]
- PSNIH2_22540: ABC transporter permease [K02066]
- PSNIH2_15940: anti-sigma B factor antagonist [K07122]
- PSNIH2_15960: ABC transporter ATP-binding protein [K02065]
- PSNIH2_22535: iron ABC transporter ATP-binding protein [K02065]
- PSNIH2_17335: D-ribose transporter subunit RbsB [K10439]
- rbsC (PSNIH2_17340): ribose ABC transporter permease [K10440]
- PSNIH2_17345: sugar ABC transporter ATP-binding protein [K10441; EC 7.5.2.7]
- PSNIH2_17350: D-ribose pyranase [K06726; EC 5.4.99.62]
- PSNIH2_08515: sugar ABC transporter substrate-binding protein [K10537]
- araH (PSNIH2_08505): L-arabinose transporter permease [K10538]
- araG (PSNIH2_08510): L-arabinose transporter ATP-binding protein [K10539; EC 7.5.2.12]
- PSNIH2_08545: sugar ABC transporter substrate-binding protein [K23508]
- PSNIH2_08530: ABC transporter permease [K23509]
- PSNIH2_08535: sugar ABC transporter permease [K23509]
- PSNIH2_08540: sugar ABC transporter ATP-binding protein [K10820; EC 7.5.2.9]
- PSNIH2_04755: sugar ABC transporter substrate-binding protein [K10540]
- mglC (PSNIH2_04765): beta-methylgalactoside transporter permease [K10541]
- PSNIH2_04760: sugar ABC transporter ATP-binding protein [K10542; EC 7.5.2.11]
- xylF (PSNIH2_17820): D-xylose transporter subunit XylF [K10543]
- PSNIH2_17810: sugar ABC transporter permease [K10544]
- PSNIH2_17815: xylose transporter [K10545; EC 7.5.2.10]
- PSNIH2_04860: sugar ABC transporter ATP-binding protein [K17204]
- PSNIH2_05370: rhizopine-binding protein [K17213]
- PSNIH2_05380: ABC transporter [K17214]
- PSNIH2_05375: D-ribose transporter ATP-binding protein [K17215]
- PSNIH2_18665: glycerol-3-phosphate ABC transporter substrate-binding protein [K05813]
- PSNIH2_18670: glycerol-3-phosphate transporter permease [K05814]
- PSNIH2_18675: glycerol-3-phosphate transporter membrane protein [K05815]
- ugpC (PSNIH2_18680): glycerol-3-phosphate transporter ATP-binding subunit [K05816; EC 7.6.2.10]
- PSNIH2_12880: phosphate ABC transporter substrate-binding protein [K02040]
- PSNIH2_17485: phosphate ABC transporter substrate-binding protein [K02040]
- PSNIH2_03350: phosphate ABC transporter permease [K02037]
- pstC (PSNIH2_17490): phosphate transporter permease subunit PstC [K02037]
- PSNIH2_03355: phosphate ABC transporter permease [K02038]
- pstA (PSNIH2_17495): phosphate transporter permease subunit PtsA [K02038]
- pstB (PSNIH2_03360): phosphate ABC transporter ATP-binding protein [K02036; EC 7.3.2.1]
- PSNIH2_17500: phosphate ABC transporter ATP-binding protein [K02036; EC 7.3.2.1]
- PSNIH2_07995: ABC transporter substrate-binding protein [K10013]
- PSNIH2_04185: amino acid ABC transporter permease [K10015]
- PSNIH2_04180: amino acid ABC transporter permease [K10016]
- PSNIH2_04190: amino acid transporter [K10017; EC 7.4.2.1]
- PSNIH2_04175: histidine ABC transporter substrate-binding protein HisJ [K10014]
- glnH (PSNIH2_11420): glutamine ABC transporter substrate-bindnig protein [K10036]
- glnP (PSNIH2_11425): glutamine ABC transporter permease [K10037]
- glnQ (PSNIH2_11430): glutamine ABC transporter ATP-binding protein [K10038; EC 7.4.2.1]
- PSNIH2_11200: arginine ABC transporter substrate-binding protein [K09996]
- PSNIH2_11185: arginine ABC transporter substrate-binding protein [K09997]
- artM (PSNIH2_11195): arginine transporter permease subunit ArtM [K09998]
- PSNIH2_11190: arginine transporter permease subunit ArtQ [K09999]
- PSNIH2_11180: arginine ABC transporter ATP-binding protein [K10000; EC 7.4.2.1]
- PSNIH2_12235: amino acid transporter [K10001]
- PSNIH2_12245: amino acid ABC transporter permease [K10002]
- PSNIH2_12240: amino acid ABC transporter permease [K10003]
- artP (PSNIH2_12250): arginine transporter ATP-binding subunit [K10004; EC 7.4.2.1]
- PSNIH2_16240: amino acid ABC transporter substrate-binding protein [K09969]
- PSNIH2_16245: amino acid ABC transporter permease [K09970]
- PSNIH2_16250: amino acid ABC transporter permease [K09971]
- PSNIH2_16255: ABC transporter ATP-binding protein [K09972; EC 7.4.2.1]
- PSNIH2_05955: cystine transporter subunit [K02424]
- PSNIH2_05960: amino acid ABC transporter permease [K10009]
- PSNIH2_05965: amino acid ABC transporter ATP-binding protein [K10010; EC 7.4.2.1]
- PSNIH2_18640: leucine ABC transporter substrate-binding protein [K01999]
- PSNIH2_18645: branched-chain amino acid transporter permease subunit LivH [K01997]
- livM (PSNIH2_18650): leucine/isoleucine/valine transporter permease subunit [K01998]
- livG (PSNIH2_18655): leucine/isoleucine/valine transporter ATP-binding subunit [K01995]
- livF (PSNIH2_18660): leucine/isoleucine/valine transporter ATP-binding subunit [K01996]
- metQ (PSNIH2_08345): DL-methionine transporter substrate-binding subunit [K02073]
- PSNIH2_09715: metal ABC transporter substrate-binding protein [K02073]
- metQ (PSNIH2_13890): DL-methionine transporter substrate-binding subunit [K02073]
- PSNIH2_09725: metal ABC transporter permease [K02072]
- PSNIH2_13885: DL-methionine transporter permease subunit [K02072]
- metN (PSNIH2_13880): DL-methionine transporter ATP-binding subunit [K02071]
- PSNIH2_11755: branched-chain amino acid ABC transporter ATP-binding protein [K11963]
- PSNIH2_07425: peptide ABC transporter substrate-binding protein [K15580]
- PSNIH2_07430: peptide ABC transporter substrate-binding protein [K15580]
- PSNIH2_07825: peptide ABC transporter substrate-binding protein [K15580]
- oppB (PSNIH2_07435): oligopeptide transporter permease [K15581]
- PSNIH2_07440: peptide ABC transporter permease [K15582]
- oppD (PSNIH2_07445): oligopeptide transporter ATP-binding component [K15583]
- PSNIH2_07450: peptide ABC transporter ATP-binding protein [K10823]
- PSNIH2_08005: peptide ABC transporter substrate-binding protein [K12368]
- PSNIH2_17950: peptide ABC transporter substrate-binding protein [K12368]
- PSNIH2_17955: peptide transporter [K12369]
- PSNIH2_17960: peptide transporter [K12370]
- dppD (PSNIH2_17965): peptide ABC transporter ATP-binding protein [K12371]
- dppF (PSNIH2_17970): peptide ABC transporter ATP-binding protein [K12372]
- PSNIH2_07745: hypothetical protein [K19226]
- PSNIH2_07740: peptide ABC transporter permease [K19227]
- PSNIH2_07735: peptide ABC transporter permease [K19228]
- PSNIH2_07730: peptide ABC transporter ATP-binding protein [K19229]
- PSNIH2_07725: peptide ABC transporter ATP-binding protein [K19230]
- PSNIH2_11335: glutathione ABC transporter substrate-binding protein [K13889]
- PSNIH2_11330: glutathione ABC transporter permease [K13890]
- PSNIH2_11325: glutathione ABC transporter permease [K13891]
- PSNIH2_11340: glutathione ABC transporter ATP-binding protein [K13892]
- PSNIH2_04620: antibiotic ABC transporter substrate-binding protein [K13893]
- PSNIH2_04615: microcin ABC transporter permease [K13894]
- PSNIH2_04610: microcin ABC transporter permease [K13895]
- PSNIH2_04605: microcin ABC transporter ATP-binding protein [K13896]
- PSNIH2_14095: iron-hydroxamate transporter substrate-binding subunit [K23227]
- PSNIH2_14090: iron ABC transporter [K23228]
- PSNIH2_14100: iron-hydroxamate transporter ATP-binding subunit [K10829; EC 7.2.2.16]
- PSNIH2_14070: vitamin B12-transporter protein BtuF [K06858]
- PSNIH2_08860: hypothetical protein [K06073]
- PSNIH2_08850: hypothetical protein [K06074; EC 7.6.2.8]
- znuA (PSNIH2_06410): zinc ABC transporter substrate-binding protein [K09815]
- znuB (PSNIH2_06400): high-affinity zinc transporter membrane component [K09816]
- znuC (PSNIH2_06405): zinc ABC transporter ATPase [K09817; EC 7.2.2.20]
- PSNIH2_10135: outer membrane-specific lipoprotein transporter subunit LolE [K09808]
- PSNIH2_10145: outer membrane-specific lipoprotein transporter subunit LolC [K09808]
- lolD (PSNIH2_10140): lipoprotein ABC transporter ATP-binding protein [K09810; EC 7.6.2.-]
- PSNIH2_03970: hypothetical protein [K02196]
- PSNIH2_03965: heme ABC transporter permease [K02195]
- PSNIH2_03960: heme ABC transporter permease [K02194]
- PSNIH2_03955: cytochrome C biogenesis protein CcmA [K02193; EC 7.6.2.5]
- PSNIH2_15645: lipopolysaccharide ABC transporter permease [K07091]
- PSNIH2_15640: lipopolysaccharide ABC transporter permease [K11720]
- PSNIH2_15990: sugar ABC transporter ATP-binding protein [K06861; EC 7.5.2.5]
- ftsX (PSNIH2_18625): cell division protein FtsX [K09811]
- PSNIH2_18620: cell division protein FtsE [K09812]
- PSNIH2_11010: lipid transporter ATP-binding/permease [K11085; EC 7.5.2.6]
- PSNIH2_12635: multidrug ABC transporter ATP-binding protein [K18889]
- PSNIH2_12630: multidrug ABC transporter ATP-binding protein [K18890]
- PSNIH2_17540: ABC transporter [K13409]
- PSNIH2_18210: multidrug ABC transporter ATP-binding protein [K18893]
- PSNIH2_04485: ATP-binding protein [K12541]
- PSNIH2_11105: amino acid ABC transporter permease [K16012]
- PSNIH2_11100: amino acid ABC transporter permease [K16013]
- PSNIH2_03690: macrolide transporter [K05685; EC 7.6.2.-]
- PSNIH2_04510: multidrug transporter membrane component/ATP-binding component [K06159]
